# Cardiolipin Biosynthesis CL(18:1(9Z)/20:2(11Z,14Z)/16:1(9Z)/22:5(4Z,7Z,10Z,13Z,16Z)) (SMP0653707)

Organism: Rattus norvegicus
Category: Metabolite Pathway / Metabolic
Propagated by homology from SMP02

## Summary
Cardiolipin (CL) is an important component of the inner mitochondrial membrane where it constitutes about 20% of the total lipid composition. It is essential for the optimal function of numerous enzymes that are involved in mitochondrial energy metabolism (Wikipedia). Cardiolipin biosynthesis occurs mainly in the mitochondria, but there also exists an alternative synthesis route for CDP-diacylglycerol that takes place in the endoplasmic reticulum. This second route may supplement this pathway. All membrane-localized enzymes are coloured dark green in the image. First, dihydroxyacetone phosphate (or glycerone phosphate) from glycolysis is used by the cytosolic enzyme glycerol-3-phosphate dehydrogenase [NAD(+)] to synthesize sn-glycerol 3-phosphate. Second, the mitochondrial outer membrane enzyme glycerol-3-phosphate acyltransferase esterifies an acyl-group to the sn-1 position of sn-glycerol 3-phosphate to form 1-acyl-sn-glycerol 3-phosphate (lysophosphatidic acid or LPA). Third, the enzyme 1-acyl-sn-glycerol-3-phosphate acyltransferase converts LPA into phosphatidic acid (PA or 1,2-diacyl-sn-glycerol 3-phosphate) by esterifying an acyl-group to the sn-2 position of the glycerol backbone. PA is then transferred to the inner mitochondrial membrane to continue cardiolipin synthesis. Fourth, magnesium-dependent phosphatidate cytidylyltransferase catalyzes the conversion of PA into CDP-diacylglycerol. Fifth, CDP-diacylglycerol--glycerol-3-phosphate 3-phosphatidyltransferase synthesizes phosphatidylglycerophosphate (PGP). Sixth, phosphatidylglycerophosphatase and protein-tyrosine phosphatase dephosphorylates PGP to form phosphatidylglycerol (PG). Last, cardiolipin synthase catalyzes the synthesis of cardiolipin by transferring a phosphatidyl group from a second CDP-diacylglycerol to PG. It requires a divalent metal cation cofactor.

## References
PMID 15057822, PMID 22673903, PMID 15489334, PMID 15632090